metaCycRxns (SysBioChalmers/RAVEN): vitamin K-epoxide cycle
Organism: an organism or community that the file does not name
4 reactions.

- Vitamin K1 + Protein-Red-Disulfides => Phytonadiol + Protein-Ox-Disulfides. RXN-19672 (EC 1.17.4.4), no gene assigned.
- CO2 + Phytonadiol + O2 + Glu(-) => Vitamin K1 oxide + 4-carboxy-L-glutamate residue + H+ + H2O. gamma-glutamyl carboxylase (EC 4.1.1.90), no gene assigned.
- Vitamin K1 oxide + Protein-Red-Disulfides => Vitamin K1 + Protein-Ox-Disulfides + H2O. 2-Methyl-3-phytyl-1,4-naphthoquinone:oxidized-dithiothreitol (EC 1.17.4.4), no gene assigned.
- Vitamin K1 + NADH-P-OR-NOP + H+ => Phytonadiol + NAD(P)+. RXN-19671 (EC 1.6.5.2), no gene assigned.